EMBL GEMs Clostridium termitidis CT1112: Amino Acid Metabolism
Organism: Clostridium termitidis CT1112
8 reactions and 8 genes.
The model file names no subsystems; reactions are grouped by the subsystem or pathway that their identifiers have in BiGG, VMH, KEGG or MetaCyc, so a group may be only a fragment of its pathway.

1. Carboxyspermidine dehydrogenase (CSPMDDH), EC 1.5.1.43
   L-Aspartate 4-semialdehyde + H+ + NADPH + Putrescine -> H2O + NADP+ + Carboxyspermidine  (cytosol)
   Genes: WP_004627877.1

2. Carboxynorspermidine decarboxylase (CSPMDDC), EC 4.1.1.96
   H+ + Carboxyspermidine -> CO2 + Spermidine  (cytosol)
   Genes: WP_040761580.1

3. LL-diaminopimelate aminotransferase (LDAPAT), EC 2.6.1.83
   LL-2,6-Diaminoheptanedioate + 2-Oxoglutarate -> L-Glutamate + H+ + H2O + 2,3,4,5-Tetrahydrodipicolinate  (cytosol)
   Genes: WP_004629571.1

4. Ornithine transacetylase (ORNTAC), EC 2.3.1.35
   N2-Acetyl-L-ornithine + L-Glutamate <-> N-Acetyl-L-glutamate + Ornithine  (cytosol)
   Genes: WP_040759908.1

5. Phenylacetate-CoA ligase (hydroxyphenylacetate) (PACCOAL2), EC 6.2.1.-
   ATP + CoA + 4-Hydroxyphenylacetate -> AMP + Diphosphate + 4 Hydroxyphenylacetyl CoA C29H42N7O18P3S  (cytosol)
   Genes: WP_004623472.1 or WP_004625852.1

6. Phenylacetate-CoA ligase (indoleacetate) (PACCOAL3)
   ATP + CoA + Indole 3 acetate -> AMP + Diphosphate + S-2-(indol-3-yl)acetyl-CoA  (cytosol)
   Genes: WP_004623472.1 or WP_004625852.1

7. Pyridoxal-5-phosphate synthase (PLPS)
   Glyceraldehyde 3-phosphate + L-Glutamine + Alpha-D-Ribose 5-phosphate -> L-Glutamate + H+ + 3 H2O + Phosphate + Pyridoxal 5'-phosphate  (cytosol)
   Genes: WP_004624085.1 and WP_004624153.1

8. Phosphoserine:homoserine phosphotransferase (STPT1)
   L-Homoserine + O-Phospho-L-serine -> O-Phospho-L-homoserine + L-Serine  (cytosol)